One subsystem of GCF_009876425.1 (pascalaldo/bigg_models_data), a genome-scale metabolic model of an organism or community that the file does not name: 3 reactions and 2 genes.
The model file names no subsystems; reactions are grouped by the subsystem or pathway that their identifiers have in BiGG, VMH, KEGG or MetaCyc, so a group may be only a fragment of its pathway.

- L-Serine => 2-aminoprop-2-enoate + H2O + H+ in the cytosol. SERDA, encoded by CLOINNGCF_009876425_22075.
- 2-aminoprop-2-enoate + H2O + H+ => Ammonium + Pyruvate in the cytosol. APDH, no gene assigned.
- L-Serine <=> D-Serine in the cytosol. Serine racemase (EC 5.1.1.10, 5.1.1.18), encoded by CLOINNGCF_009876425_07740.

Subsystem: Glycine, serine and threonine metabolism